One subsystem of Path2Models BMID000000142494, a genome-scale metabolic model of Neisseria meningitidis serogroup B (strain M01-240355): 19 reactions and 16 genes.
The model assigns no subsystems; reactions are grouped by the KEGG pathway of their KEGG reaction, so a group may be only a fragment of its pathway. Arrows are two-way because the pipeline did not curate directions.

reaction | equation | compartment | EC | gene rule | PMID
D-fructose-1,6-bisphosphate D-glyceraldehyde-3-phosphate-lyase (glycerone-phosphate-forming) | D-fructofuranose 1,6-bisphosphate(4-) <=> D-glyceraldehyde 3-phosphate + glycerone phosphate | intracellular | 4.1.2.13 | NMBM01240355_1799 | -
2-dehydro-3-deoxy-D-gluconate-6-phosphate D-glyceraldehyde-3-phosphate-lyase | pyruvate + D-glyceraldehyde 3-phosphate <=> 2-dehydro-3-deoxy-6-phosphonato-D-gluconate(3-) | intracellular | 4.1.2.-, 4.1.2.14 | NMBM01240355_1328 | -
6-Phospho-D-gluconate hydro-lyase(2-dehydro-3-deoxy-6-phospho-D-gluconate-forming) | H2O + 2-dehydro-3-deoxy-6-phosphonato-D-gluconate(3-) <=> 6-phosphonatooxy-D-gluconate | intracellular | 4.2.1.12 | NMBM01240355_1327 | -
6-phospho-D-gluconate:NADP+ 2-oxidoreductase (decarboxylating) | CO(2) + D-ribulose 5-phosphate(2-) + NADPH <=> 6-phosphonatooxy-D-gluconate + NADP(+) | intracellular | 1.1.1.-, 1.1.1.44 | NMBM01240355_0016 | -
6-Phospho-D-glucono-1,5-lactone lactonohydrolase | H2O + 6-O-phosphono-D-glucono-1,5-lactone <=> H(+) + 6-phosphonatooxy-D-gluconate | intracellular | 3.1.1.31 | NMBM01240355_1325 | -
ATP:D-Gluconate 6-phosphotransferase | H(+) + 6-phosphonatooxy-D-gluconate + ADP <=> ATP + D-gluconate | intracellular | 2.7.1.12 | NMBM01240355_1963 | -
D-glucose-6-phosphate:NADP+ 1-oxidoreductase | H(+) + 6-O-phosphono-D-glucono-1,5-lactone + NADPH <=> NADP(+) + beta-D-glucose 6-phosphate(2-) | intracellular | 1.1.1.49 | NMBM01240355_1326 | -
alpha-D-Glucose 6-phosphate ketol-isomerase | alpha-D-glucose 6-phosphate(2-) <=> beta-D-glucose 6-phosphate(2-) | intracellular | 5.1.3.15, 5.3.1.9 | NMBM01240355_0344 or NMBM01240355_1322 | -
Sedoheptulose-7-phosphate:D-glyceraldehyde-3-phosphate glycolaldehyde transferase | sedoheptulose 7-phosphate(2-) + D-glyceraldehyde 3-phosphate <=> D-xylulose 5-phosphate(2-) + D-ribose 5-phosphate | intracellular | 2.2.1.1 | NMBM01240355_1387 | -
ATP:D-ribose-5-phosphate diphosphotransferase | H(+) + AMP + 5-phosphoribosyl diphosphate <=> ATP + D-ribose 5-phosphate | intracellular | 2.7.6.1 | NMBM01240355_0872 | -
D-ribose-5-phosphate aldose-ketose-isomerase | D-ribulose 5-phosphate(2-) <=> D-ribose 5-phosphate | intracellular | 5.3.1.20, 5.3.1.6 | NMBM01240355_1433 | -
D-Ribose 1,5-phosphomutase | alpha-D-ribose 1-phosphate(2-) <=> D-ribose 5-phosphate | intracellular | 5.4.2.2, 5.4.2.7 | NMBM01240355_0791 | -
D-Ribulose-5-phosphate 3-epimerase | D-xylulose 5-phosphate(2-) <=> D-ribulose 5-phosphate(2-) | intracellular | 5.1.3.1 | NMBM01240355_1163 | -
D-Fructose 6-phosphate:D-glyceraldehyde-3-phosphate glycolaldehyde transferase | D-xylulose 5-phosphate(2-) + D-erythrose 4-phosphate(2-) <=> D-glyceraldehyde 3-phosphate + beta-D-fructofuranose 6-phosphate(2-) | intracellular | 2.2.1.1 | NMBM01240355_1387 | -
sedoheptulose-7-phosphate:D-glyceraldehyde-3-phosphate glyceronetransferase | D-erythrose 4-phosphate(2-) + beta-D-fructofuranose 6-phosphate(2-) <=> sedoheptulose 7-phosphate(2-) + D-glyceraldehyde 3-phosphate | intracellular | 2.2.1.2 | NMBM01240355_0360 | -
D-Fructose-1,6-bisphosphate 1-phosphohydrolase | H2O + D-fructofuranose 1,6-bisphosphate(4-) <=> beta-D-fructofuranose 6-phosphate(2-) + phosphate | intracellular | 3.1.3.11 | NMBM01240355_1030 | -
alpha-D-Glucose 6-phosphate ketol-isomerase | beta-D-fructofuranose 6-phosphate(2-) <=> alpha-D-glucose 6-phosphate(2-) | intracellular | 5.3.1.9 | NMBM01240355_0344 or NMBM01240355_1322 | -
ATP:D-fructose-6-phosphate 1-phosphotransferase | H(+) + D-fructofuranose 1,6-bisphosphate(4-) + ADP <=> ATP + beta-D-fructofuranose 6-phosphate(2-) | intracellular | 2.7.1.11 | NMBM01240355_1030 | -
ADP:D-fructose-6-phosphate 1-phosphotransferase | H(+) + AMP + D-fructofuranose 1,6-bisphosphate(4-) <=> ADP + beta-D-fructofuranose 6-phosphate(2-) | intracellular | 2.7.1.146 | NMBM01240355_1030 | -

Genes: NMBM01240355_1799, NMBM01240355_1030, NMBM01240355_0344, NMBM01240355_1322, NMBM01240355_1328, NMBM01240355_0872, NMBM01240355_1387, NMBM01240355_1433, NMBM01240355_1163, NMBM01240355_0016, NMBM01240355_1325, NMBM01240355_1326, NMBM01240355_1327, NMBM01240355_1963, NMBM01240355_0360, NMBM01240355_0791

Subsystem: Pentose phosphate pathway